Stanieria-Cyanosphaera (paromita98/RECONSTRUCTION-OF-GENOME-SCALE-METABOLIC-MODEL): L-tryptophan degradation X (mammalian, via tryptamine)
Organism: Stanieria cyanosphaera
42 reactions and 2 genes.

1. 2,5-dioxopentanoate:NADP+ 5-oxidoreductase, EC 1.2.1.26
   H2O + NADP + 2,5-Dioxopentanoate ⇌ 2 H+ + 2-Oxoglutarate + NADPH  (cytosol)
   Genes: NC_019748_1_2866264_2867790
   KEGG R00264; MetaNetX MNXR106443

2. Acetaldehyde:NAD+ oxidoreductase, EC 1.2.1.3, 1.1.1.70
   H2O + NAD + Acetaldehyde → 2 H+ + NADH + Acetate  (cytosol)
   Genes: NC_019748_1_2866264_2867790
   KEGG R00710; MetaNetX MNXR95749

3. 3-aminopropanal:NAD+ oxidoreductase, EC 1.2.1.3, 1.1.1.70
   2 H+ + NADH + beta-Alanine ⇌ H2O + NAD + 3-Aminopropanal  (cytosol)
   Genes: NC_019748_1_2866264_2867790
   KEGG R00904; MetaNetX MNXR95748

4. D-Glyceraldehyde:NAD+ oxidoreductase, EC 1.2.1.3, 1.1.1.70
   H2O + NAD + D-Glyceraldehyde → 2 H+ + NADH + Glycerate  (cytosol)
   Genes: NC_019748_1_2866264_2867790
   KEGG R01752; MetaNetX MNXR100310

5. 4-Aminobutyraldehyde:NAD+ oxidoreductase, EC 1.2.1.3, 1.1.1.70
   H2O + NADP + 4-Aminobutanal → 2 H+ + NADPH + GABA  (cytosol)
   Genes: NC_019748_1_2866264_2867790
   KEGG R01986; MetaNetX MNXR94991

6. Tryptamine:oxygen oxidoreductase(deaminating)(flavin-containing), EC 1.4.3.4, 1.4.3.9
   H2O + O2 + Tryptamine → H2O2 + NH3 + Indoleacetaldehyde  (cytosol)
   KEGG R02173; MetaNetX MNXR104952

7. Indole-3-acetaldehyde:NAD+ oxidoreductase, EC 1.2.1.3, 1.1.1.70
   H2O + NAD + Indoleacetaldehyde ⇌ 2 H+ + NADH + Indoleacetate  (cytosol)
   Genes: NC_019748_1_2866264_2867790
   KEGG R02678; MetaNetX MNXR95744

8. indole-3-ethanol:NADP+ oxidoreductase, EC 1.1.1.2
   NADP + Tryptophol ⇌ H+ + NADPH + Indoleacetaldehyde  (cytosol)
   Genes: NC_019748_1_3754520_3757081
   KEGG R02680; MetaNetX MNXR107662

9. Tyramine:oxygen oxidoreductase(deaminating)(flavin-containing), EC 1.4.3.4, 1.4.3.9
   H2O + O2 + Tyramine → H2O2 + NH3 + 4-Hydroxyphenylacetaldehyde  (cytosol)
   KEGG R02382; MetaNetX MNXR104996

10. Aminoacetone:oxygen oxidoreductase(deaminating)(flavin-containing), EC 1.4.3.4, 1.4.3.9
   H2O + O2 + Aminoacetone → H2O2 + NH3 + 2-Oxopropanal  (cytosol)
   KEGG R02529; MetaNetX MNXR95149

11. 4-[(1R)-2-Amino-1-hydroxyethyl]-1,2-benzenediol:oxygen oxidoreductase(deaminating)(flavin-containing), EC 1.4.3.4, 1.4.3.9
   H2O + O2 + Arterenol → H2O2 + NH3 + 3,4-Dihydroxymandelaldehyde  (cytosol)
   KEGG R02532; MetaNetX MNXR94988

12. 3,4-Dihydroxymandelaldehyde:NAD+ oxidoreductase, EC 1.2.1.3, 1.1.1.70
   H2O + NAD + 3,4-Dihydroxymandelaldehyde ⇌ 2 H+ + NADH + Dihydroxymandelic acid  (cytosol)
   Genes: NC_019748_1_2866264_2867790
   KEGG R04882; MetaNetX MNXR109188

13. 4-aminobutanal:NAD+ 1-oxidoreductase, EC 1.2.1.3, 1.1.1.70
   H2O + NAD + 4-Aminobutanal → 2 H+ + NADH + GABA  (cytosol)
   Genes: NC_019748_1_2866264_2867790
   KEGG R02549; MetaNetX MNXR95191

14. Phenethylamine:oxygen oxidoreductase (deaminating), EC 1.4.3.4, 1.4.3.9
   H2O + O2 + Phenethylamine → H2O2 + NH3 + alpha-Tolualdehyde  (cytosol)
   KEGG R02613; MetaNetX MNXR102461

15. 5-Hydroxytryptamine:oxygen oxidoreductase(deaminating)(flavin-containing), EC 1.4.3.4, 1.4.3.9
   H2O + O2 + Serotonin → H2O2 + NH3 + 5-Hydroxyindoleacetaldehyde  (cytosol)
   KEGG R02908; MetaNetX MNXR95082

16. 5-Hydroxyindoleacetaldehyde:NAD+ oxidoreductase, EC 1.2.1.3, 1.1.1.70
   H2O + NAD + 5-Hydroxyindoleacetaldehyde ⇌ 2 H+ + NADH + 5-Hydroxyindoleacetate  (cytosol)
   Genes: NC_019748_1_2866264_2867790
   KEGG R04903; MetaNetX MNXR109205

17. 4-[(1R)-1-Hydroxy-2-(methylamino)ethyl]-1,2-benzenediol:oxygen oxidoreductase(deaminating)(flavin-containing), EC 1.4.3.4, 1.4.3.9
   H2O + O2 + L-Adrenaline → H2O2 + 3,4-Dihydroxymandelaldehyde + Methanamine  (cytosol)
   KEGG R02919; MetaNetX MNXR107825

18. 2-Propyn-1-al:NAD+ oxidoreductase, EC 1.2.1.3, 1.1.1.70
   H2O + NAD + 2-Propyn-1-al ⇌ 2 H+ + NADH + Propynoate  (cytosol)
   Genes: NC_019748_1_2866264_2867790
   KEGG R02940; MetaNetX MNXR107839

19. D-Glucuronolactone:NAD+ oxidoreductase, EC 1.2.1.3, 1.1.1.70
   2 H2O + NAD + Glucurone → 3 H+ + NADH + D-Glucarate  (cytosol)
   Genes: NC_019748_1_2866264_2867790
   KEGG R02957; MetaNetX MNXR95753

20. 4-Trimethylammoniobutanal:NAD+ 1-oxidoreductase, EC 1.2.1.47
   H2O + NAD + 4-Trimethylammoniobutanal ⇌ 2 H+ + NADH + gamma-butyrobetaine  (cytosol)
   Genes: NC_019748_1_2866264_2867790
   KEGG R03283; MetaNetX MNXR108074

21. (S)-Methylmalonate semialdehyde:NAD+ oxidoreductase, EC 1.2.1.3, 1.1.1.70
   H2O + NAD + 3-Oxo-2-methylpropanoate ⇌ 2 H+ + NADH + Methylmalonate  (cytosol)
   Genes: NC_019748_1_2866264_2867790

22. N-Acetylputrescine:oxygen oxidoreductase(deaminating)(flavin-containing), EC 1.4.3.4, 1.4.3.9
   H2O + O2 + N-Acetylputrescine → H2O2 + NH3 + N4-Acetylaminobutanal  (cytosol)
   KEGG R04025; MetaNetX MNXR95900

23. N4-Acetylaminobutanal:NAD+ oxidoreductase, EC 1.2.1.3, 1.1.1.70
   H2O + NAD + N4-Acetylaminobutanal ⇌ 2 H+ + NADH + 4-Acetamidobutanoate  (cytosol)
   Genes: NC_019748_1_2866264_2867790
   KEGG R05050; MetaNetX MNXR101805

24. Imidazole acetaldehyde:NAD+ oxidoreductase, EC 1.2.1.3, 1.1.1.70
   H2O + NAD + Imidazole acetaldehyde ⇌ 2 H+ + NADH + 4-Imidazoleacetate  (cytosol)
   Genes: NC_019748_1_2866264_2867790
   KEGG R04065; MetaNetX MNXR95745

25. 4-(2-Aminoethyl)-1,2-benzenediol:oxygen oxidoreductase(deaminating)(flavin-containing), EC 1.4.3.4, 1.4.3.9
   H2O + O2 + Dopamine → H2O2 + NH3 + Protocatechuatealdehyde  (cytosol)
   KEGG R04300; MetaNetX MNXR94989

26. 3,4-Dihydroxyphenylacetaldehyde:NAD+ oxidoreductase, EC 1.2.1.3, 1.1.1.70
   H2O + NAD + Protocatechuatealdehyde ⇌ 2 H+ + NADH + Homoprotocatechuate  (cytosol)
   Genes: NC_019748_1_2866264_2867790
   KEGG R03300; MetaNetX MNXR94831

27. 3alpha,7alpha-Dihydroxy-5beta-cholestan-26-al:NAD+ oxidoreductase, EC 1.2.1.3, 1.1.1.70
   H2O + NAD + 3alpha,7alpha-Dihydroxy-5beta-cholestan-26-al ⇌ 2 H+ + NADH + 3alpha,7alpha-Dihydroxy-5beta-cholestanate  (cytosol)
   Genes: NC_019748_1_2866264_2867790
   KEGG R04506; MetaNetX MNXR108934

28. N-Methylhistamine:oxygen oxidoreductase (deaminating) (copper-containing), EC 1.4.3.4, 1.4.3.9
   H2O + O2 + 3-Methylhistamine → H2O2 + NH3 + Methylimidazoleacetaldehyde  (cytosol)
   KEGG R04674; MetaNetX MNXR109037

29. 3-Methoxytyramine:oxygen oxidoreductase (deaminating) (copper-containing), EC 1.4.3.4, 1.4.3.9
   H2O + O2 + 3-Methoxytyramine → H2O2 + NH3 + 3-Methoxy-4-hydroxyphenylacetaldehyde  (cytosol)
   KEGG R04890; MetaNetX MNXR94931

30. L-Normetanephrine:oxygen oxidoreductase (deaminating) (copper-containing), EC 1.4.3.4, 1.4.3.9
   H2O + O2 + L-Normetanephrine → H2O2 + NH3 + 3-Methoxy-4-hydroxyphenylglycolaldehyde  (cytosol)
   KEGG R04893; MetaNetX MNXR109198

31. 3-Methoxy-4-hydroxyphenylglycolaldehyde:NAD+ oxidoreductase, EC 1.2.1.3, 1.1.1.70
   H2O + NAD + 3-Methoxy-4-hydroxyphenylglycolaldehyde ⇌ 2 H+ + NADH + Vanillylmandelic acid  (cytosol)
   Genes: NC_019748_1_2866264_2867790
   KEGG R04891; MetaNetX MNXR109196

32. L-Metanephrine:oxygen oxidoreductase (deaminating) (flavin-containing), EC 1.4.3.4, 1.4.3.9
   H2O + O2 + L-Metanephrine → H2O2 + Methanamine + 3-Methoxy-4-hydroxyphenylglycolaldehyde  (cytosol)
   KEGG R04894; MetaNetX MNXR109199

33. 3-Hydroxykynurenamine:oxygen oxidoreductase(deaminating)(flavin-containing), EC 1.4.3.4, 1.4.3.9
   O2 + 3-Hydroxykynurenamine → H2O2 + NH3 + Quinoline-4,8-diol  (cytosol)
   KEGG R04907; MetaNetX MNXR94907

34. 5-Hydroxykynurenamine:oxygen oxidoreductase(deaminating)(flavin-containing), EC 1.4.3.4, 1.4.3.9
   O2 + 5-Hydroxykynurenamine → H2O2 + NH3 + Quinoline-4,6-diol  (cytosol)

35. Chloroacetaldehyde:NAD+ oxidoreductase, EC 1.2.1.3, 1.1.1.70
   H2O + NAD + 2-Chloroethanal ⇌ 2 H+ + NADH + Chloroacetic acid  (cytosol)
   Genes: NC_019748_1_2866264_2867790
   KEGG R05286; MetaNetX MNXR109457

36. Aldehyde:NAD+ oxidoreductase, EC 1.2.1.3, 1.1.1.70
   H2O + NAD + Perillaldehyde ⇌ 2 H+ + NADH + Perillic acid  (cytosol)
   Genes: NC_019748_1_2866264_2867790
   KEGG R06366; MetaNetX MNXR110183

37. 1-octanal dehydrogenase (NAD+), EC 1.2.1.3, 1.1.1.70
   H2O + NAD + octanal ⇌ 2 H+ + NADH + octanoate  (cytosol)
   Genes: NC_019748_1_2866264_2867790
   MetaNetX MNXR95760

38. fatty aldehyde dehydrogenase, EC 1.2.1.3, 1.1.1.70
   H2O + NAD + 1-Octanal ⇌ 2 H+ + NADH + octanoate  (cytosol)
   Genes: NC_019748_1_2866264_2867790

39. didemethylcitalopram:oxygen oxidoreductase(deaminating)(flavin-containing), EC 1.4.3.4, 1.4.3.9
   H2O + O2 + Didemethylcitalopram → H2O2 + NH3 + Citalopram aldehyde  (cytosol)
   KEGG R08348; MetaNetX MNXR97217

40. Citalopram:oxygen oxidoreductase(deaminating)(flavin-containing), EC 1.4.3.4, 1.4.3.9
   H2O + O2 + Citalopram → H2O2 + Citalopram aldehyde + (CH3)2NH  (cytosol)
   KEGG R08346; MetaNetX MNXR111897

41. Demethylcitalopram:oxygen oxidoreductase(deaminating)(flavin-containing), EC 1.4.3.4, 1.4.3.9
   H2O + O2 + Demethylcitalopram → H2O2 + Methanamine + Citalopram aldehyde  (cytosol)
   KEGG R08347; MetaNetX MNXR111898

42. 3-Butyn-1-al:NAD+ oxidoreductase, EC 1.2.1.3, 1.1.1.70
   H2O + NAD + 3-Butyn-1-al ⇌ 2 H+ + NADH + 3-Butynoate  (cytosol)
   Genes: NC_019748_1_2866264_2867790